Lipids in Acidaminococcus fermentans DSM 20731
Subsystem of EMBL GEMs Acidaminococcus fermentans DSM 20731, a genome-scale metabolic model of Acidaminococcus fermentans DSM 20731. It holds 5 reactions and 3 genes.
The model file names no subsystems; reactions are grouped by the subsystem or pathway that their identifiers have in BiGG, VMH, KEGG or MetaCyc, so a group may be only a fragment of its pathway.

- Acetyl-CoA + Decanoyl CoA ⇌ 3-Oxododecanoyl-CoA + CoA in the cytosol. Acetyl CoA C acyltransferase  decanoyl CoA (EC 2.3.1.16), no gene assigned.
- Acetyl-CoA + Dodecanoyl CoA n C120CoA ⇌ 3-Oxotetradecanoyl-CoA + CoA in the cytosol. Acetyl CoA C acyltransferase  dodecanoyl CoA, no gene assigned.
- O2 + 2 2-Methylbutanoyl-CoA → 2 H2O + 2 Trans-2-Methylbut-2-enoyl-CoA in the cytosol. Acyl CoA dehydrogenase  2 methylbutnoyl CoA (EC 1.3.99.2), encoded by ACFER_RS08065 [WP_012938924_1].
- NAD+ + Decanoyl CoA ⇌ Trans-Dec-2-enoyl-CoA + H+ + NADH in the cytosol. Acyl CoA dehydrogenase  decanoyl CoA (EC 1.1.1, 1.3.99.3), encoded by ACFER_RS07520 [WP_012938821_1] or ACFER_RS11860 [WP_012938917_1].
- NAD+ + Dodecanoyl CoA n C120CoA ⇌ H+ + NADH + Trans Dodec 2 enoyl CoA in the cytosol. Acyl CoA dehydrogenase  dodecanoyl CoA, encoded by ACFER_RS07520 [WP_012938821_1] or ACFER_RS11860 [WP_012938917_1].